# Styrene degradation - Salmonella enterica subsp. enterica serovar Typhimurium UK-1
KEGG pathway sej00643
Organism: Salmonella enterica subsp. enterica serovar Typhimurium UK-1 (Prokaryotes > Bacteria > Enterobacteria > Salmonella)
The steps and any description are KEGG's general ones. This genome's genes are matched to them by orthology.
Class: Metabolism > Xenobiotics biodegradation and metabolism

## Reactions
- 4-Maleylacetoacetate <=> 4-Fumarylacetoacetate (R03181, EC 5.2.1.2). Catalysed by maleylacetoacetate isomerase: STMUK_2206.
- Phenylacetaldehyde => Phenylacetic acid. Phenylacetaldehyde + NAD+ + H2O <=> Phenylacetic acid + NADH + H+ (R02536, EC 1.2.1.39). Catalysed by phenylacetaldehyde dehydrogenase: STMUK_3117.
